Nucleotide metabolism - Escherichia coli O139:H28 E24377A (ETEC)
KEGG pathway ecw01232
Organism: Escherichia coli O139:H28 E24377A (ETEC) (Prokaryotes > Bacteria > Enterobacteria > Escherichia)
Projected from a reference pathway through KEGG orthologs, so not all of it need apply to this organism.
Class: Pathway map

Deoxyribonucleotide biosynthesis, ADP/GDP/CDP/UDP => dATP/dGTP/dCTP/dUTP (module M00053, complete in this genome)
1) ADP => dADP. dADP + Thioredoxin disulfide + H2O <=> Thioredoxin + ADP (R02017, EC 1.17.4.1). Catalysed by ribonucleoside-diphosphate reductase alpha chain: nrdA (EcE24377A_2531), nrdE (EcE24377A_2956); ribonucleoside-diphosphate reductase beta chain: nrdB (EcE24377A_2532), nrdF (EcE24377A_2957).
2) dADP <=> dATP. ATP + dADP <=> ADP + dATP (R01137, EC 2.7.4.6). Catalysed by nucleoside-diphosphate kinase: ndk (EcE24377A_2802).
3) New starting compound: GDP => dGDP. dGDP + Thioredoxin disulfide + H2O <=> GDP + Thioredoxin (R02019, EC 1.17.4.1). Catalysed by ribonucleoside-diphosphate reductase alpha chain: nrdA, nrdE; ribonucleoside-diphosphate reductase beta chain: nrdB, nrdF.
4) dGDP <=> dGTP. ATP + dGDP <=> ADP + dGTP (R01857, EC 2.7.4.6). Catalysed by nucleoside-diphosphate kinase: ndk.
5) New starting compound: CDP => dCDP. dCDP + Thioredoxin disulfide + H2O <=> Thioredoxin + CDP (R02024, EC 1.17.4.1). Catalysed by ribonucleoside-diphosphate reductase alpha chain: nrdA, nrdE; ribonucleoside-diphosphate reductase beta chain: nrdB, nrdF.
6) dCDP <=> dCTP. ATP + dCDP <=> ADP + dCTP (R02326, EC 2.7.4.6). Catalysed by nucleoside-diphosphate kinase: ndk.
7) New starting compound: UDP <=> dUDP. dUDP + Thioredoxin disulfide + H2O <=> Thioredoxin + UDP (R02018, EC 1.17.4.1). Catalysed by ribonucleoside-diphosphate reductase alpha chain: nrdA, nrdE; ribonucleoside-diphosphate reductase beta chain: nrdB, nrdF.
8) dUDP <=> dUTP. ATP + dUDP <=> ADP + dUTP (R02331, EC 2.7.4.6). Catalysed by nucleoside-diphosphate kinase: ndk.

Pyrimidine deoxyribonucleotide biosynthesis, UDP => dTTP (module M00938, complete in this genome)
1) UDP <=> dUDP. Reaction R02018 (nrdA, nrdE, nrdB, nrdF), as in step 7 of module M00053.
2) dUDP <=> dUTP. Reaction R02331 (ndk), as in step 8 of module M00053.
3) dUTP => dUMP. dUTP + H2O <=> dUMP + Diphosphate (R02100, EC 3.6.1.23). Catalysed by dUTP diphosphatase: dut (EcE24377A_4141).
4) dUMP => dTMP. dUMP + 5,10-Methylenetetrahydrofolate <=> Dihydrofolate + dTMP (R02101, EC 2.1.1.45). Catalysed by thymidylate synthase: thyA (EcE24377A_3147).
5) dTMP => dTDP. ATP + dTMP <=> ADP + dTDP (R02094, EC 2.7.4.9). Catalysed by dTMP kinase: tmk (EcE24377A_1219).
6) dTDP <=> dTTP. ATP + dTDP <=> ADP + dTTP (R02093, EC 2.7.4.6). Catalysed by nucleoside-diphosphate kinase: ndk.

Guanine ribonucleotide biosynthesis, IMP => GDP,GTP (module M00050, complete in this genome)
1) IMP => Xanthosine 5'-phosphate. IMP + NAD+ + H2O <=> Xanthosine 5'-phosphate + NADH + H+ (R01130, EC 1.1.1.205). Catalysed by IMP dehydrogenase: guaB (EcE24377A_2792).
2) Xanthosine 5'-phosphate => GMP. ATP + Xanthosine 5'-phosphate + Ammonia <=> AMP + Diphosphate + GMP (R01230, EC 6.3.5.2). Catalysed by GMP synthase (glutamine-hydrolysing): guaA (EcE24377A_2791). Alternatively: ATP + Xanthosine 5'-phosphate + L-Glutamine + H2O <=> AMP + Diphosphate + GMP + L-Glutamate (R01231, EC 6.3.5.2). Catalysed by GMP synthase (glutamine-hydrolysing): guaA.
3) GMP <=> GDP. ATP + GMP <=> ADP + GDP (R00332, EC 2.7.4.8). Catalysed by guanylate kinase: gmk (EcE24377A_4151).
4) GDP <=> GTP. ATP + GDP <=> ADP + GTP (R00330, EC 2.7.4.6). Catalysed by nucleoside-diphosphate kinase: ndk.

Pyrimidine ribonucleotide biosynthesis, UMP => UDP/UTP,CDP/CTP (module M00052, complete in this genome)
1) UMP <=> UDP. ATP + UMP <=> ADP + UDP (R00158, EC 2.7.4.22). Catalysed by uridylate kinase: pyrH (EcE24377A_0175).
2) UDP <=> UTP. ATP + UDP <=> ADP + UTP (R00156, EC 2.7.4.6). Catalysed by nucleoside-diphosphate kinase: ndk.
3) UTP => CTP. ATP + UTP + Ammonia <=> ADP + Orthophosphate + CTP (R00571, EC 6.3.4.2). Catalysed by CTP synthase: pyrG (EcE24377A_3084). Alternatively: ATP + UTP + L-Glutamine + H2O <=> ADP + Orthophosphate + CTP + L-Glutamate (R00573, EC 6.3.4.2). Catalysed by CTP synthase: pyrG.
4) CTP <=> CDP. ATP + CDP <=> ADP + CTP (R00570, EC 2.7.4.6). Catalysed by nucleoside-diphosphate kinase: ndk.

Adenine ribonucleotide degradation, AMP => Urate (module M00958, complete in this genome)
1) AMP => IMP. Reaction R00181. No gene is listed for this step.
2) IMP => Inosine. IMP + H2O <=> Inosine + Orthophosphate (R01126, EC 3.1.3.5, 3.1.3.-). Catalysed by 5'-nucleotidase: nagD (EcE24377A_0700); 5'/3'-nucleotidase: surE (EcE24377A_3045); 5'-nucleotidase / UDP-sugar diphosphatase: ushA (EcE24377A_0519); GMP/IMP 5'-nucleotidase: EcE24377A_3871.
3) From the substrate of step 1: AMP => Adenosine. AMP + H2O <=> Adenosine + Orthophosphate (R00183, EC 3.1.3.5). Catalysed by 5'-nucleotidase: nagD; 5'/3'-nucleotidase: surE; 5'-nucleotidase / UDP-sugar diphosphatase: ushA.
4) Adenosine => Inosine. Adenosine + H2O <=> Inosine + Ammonia (R01560, EC 3.5.4.4). Catalysed by adenosine deaminase: add (EcE24377A_1831); purine-nucleoside/S-methyl-5'-thioadenosine phosphorylase / adenosine deaminase: EcE24377A_2879.
5) Inosine <=> Hypoxanthine. Inosine + Orthophosphate <=> Hypoxanthine + alpha-D-Ribose 1-phosphate (R01863, EC 2.4.2.1). Catalysed by purine-nucleoside phosphorylase: deoD (EcE24377A_4983); purine-nucleoside/S-methyl-5'-thioadenosine phosphorylase / adenosine deaminase: EcE24377A_2879; purine/pyrimidine-nucleoside phosphorylase: EcE24377A_0418.
6) Hypoxanthine => Xanthine. Hypoxanthine + NAD+ + H2O <=> Xanthine + NADH + H+ (R01768, EC 1.17.1.4). Catalysed by xanthine dehydrogenase molybdenum-binding subunit: xdhA (EcE24377A_3191); xanthine dehydrogenase YagR molybdenum-binding subunit: EcE24377A_0295; xanthine dehydrogenase YagS FAD-binding subunit: EcE24377A_0296; xanthine dehydrogenase FAD-binding subunit: xdhB (EcE24377A_3192); xanthine dehydrogenase iron-sulfur-binding subunit: xdhC (EcE24377A_3193); xanthine dehydrogenase YagT iron-sulfur-binding subunit: EcE24377A_0297.
7) Xanthine => Urate. Xanthine + NAD+ + H2O <=> Urate + NADH + H+ (R02103, EC 1.17.1.4). Catalysed by xanthine dehydrogenase molybdenum-binding subunit: xdhA; xanthine dehydrogenase YagR molybdenum-binding subunit: EcE24377A_0295; xanthine dehydrogenase YagS FAD-binding subunit: EcE24377A_0296; xanthine dehydrogenase FAD-binding subunit: xdhB; xanthine dehydrogenase iron-sulfur-binding subunit: xdhC; xanthine dehydrogenase YagT iron-sulfur-binding subunit: EcE24377A_0297.

Adenine ribonucleotide biosynthesis, IMP => ADP,ATP (module M00049, complete in this genome)
1) IMP => N6-(1,2-Dicarboxyethyl)-AMP. GTP + IMP + L-Aspartate <=> GDP + Orthophosphate + N6-(1,2-Dicarboxyethyl)-AMP (R01135, EC 6.3.4.4). Catalysed by adenylosuccinate synthase: purA (EcE24377A_4736).
2) N6-(1,2-Dicarboxyethyl)-AMP => AMP. N6-(1,2-Dicarboxyethyl)-AMP <=> Fumarate + AMP (R01083, EC 4.3.2.2). Catalysed by adenylosuccinate lyase: purB (EcE24377A_1294).
3) AMP <=> ADP. ATP + AMP <=> 2 ADP (R00127, EC 2.7.4.3). Catalysed by adenylate kinase: adk (EcE24377A_0513).
4) ADP <=> ATP. ATP + NDP <=> ADP + Nucleoside triphosphate (R00331, EC 2.7.4.6). Catalysed by nucleoside-diphosphate kinase: ndk.

Guanine ribonucleotide degradation, GMP => Urate (module M00959, complete in this genome)
1) GMP => Guanosine. GMP + H2O <=> Guanosine + Orthophosphate (R01227, EC 3.1.3.5, 3.1.3.-). Catalysed by 5'-nucleotidase: nagD; 5'/3'-nucleotidase: surE; 5'-nucleotidase / UDP-sugar diphosphatase: ushA; GMP/IMP 5'-nucleotidase: EcE24377A_3871.
2) Guanosine <=> Guanine. Guanosine + Orthophosphate <=> Guanine + alpha-D-Ribose 1-phosphate (R02147, EC 2.4.2.1). Catalysed by purine-nucleoside phosphorylase: deoD; purine-nucleoside/S-methyl-5'-thioadenosine phosphorylase / adenosine deaminase: EcE24377A_2879; purine/pyrimidine-nucleoside phosphorylase: EcE24377A_0418.
3) Guanine => Xanthine. Guanine + H2O <=> Xanthine + Ammonia (R01676, EC 3.5.4.3). Catalysed by guanine deaminase: guaD (EcE24377A_3209).
4) Xanthine => Urate. Reaction R02103 (xdhA, EcE24377A_0295, EcE24377A_0296, xdhB, xdhC, EcE24377A_0297), as in step 7 of module M00958.

Further reactions
- AMP => Adenine. AMP + H2O <=> Adenine + D-Ribose 5-phosphate (R00182, EC 3.2.2.4). Catalysed by AMP nucleosidase: amn (EcE24377A_2264); pyrimidine/purine-5'-nucleotide nucleosidase: EcE24377A_3100.
- Adenine <=> AMP. AMP + Diphosphate <=> Adenine + 5-Phospho-alpha-D-ribose 1-diphosphate (R00190, EC 2.4.2.7). Catalysed by adenine phosphoribosyltransferase: apt (EcE24377A_0506).
- Adenine => Hypoxanthine. Adenine + H2O <=> Hypoxanthine + Ammonia (R01244, EC 3.5.4.2). Catalysed by adenine deaminase: ade (EcE24377A_4173).
- Hypoxanthine => IMP. IMP + Diphosphate <=> Hypoxanthine + 5-Phospho-alpha-D-ribose 1-diphosphate (R01132, EC 2.4.2.8). Catalysed by hypoxanthine phosphoribosyltransferase: hpt (EcE24377A_0127).
- GMP => IMP. IMP + Ammonia + NADP+ <=> GMP + NADPH + H+ (R01134, EC 1.7.1.7). Catalysed by GMP reductase: guaC (EcE24377A_0106).
- dGTP => Deoxyguanosine. dGTP + H2O <=> Deoxyguanosine + Triphosphate (R01856, EC 3.1.5.1). Catalysed by dGTPase: dgt (EcE24377A_0165).
- dGMP => Deoxyguanosine. dGMP + H2O <=> Deoxyguanosine + Orthophosphate (R01968, EC 3.1.3.5, 3.1.3.89). Catalysed by 5'-nucleotidase: nagD; 5'/3'-nucleotidase: surE; 5'-deoxynucleotidase: yfbR (EcE24377A_2584); 5'-nucleotidase / UDP-sugar diphosphatase: ushA.
- Deoxyguanosine <=> Guanine. Deoxyguanosine + Orthophosphate <=> Guanine + 2-Deoxy-D-ribose 1-phosphate (R01969, EC 2.4.2.1). Catalysed by purine-nucleoside phosphorylase: deoD.
- Guanine => GMP. GMP + Diphosphate <=> Guanine + 5-Phospho-alpha-D-ribose 1-diphosphate (R01229, EC 2.4.2.22, 2.4.2.8). Catalysed by hypoxanthine phosphoribosyltransferase: hpt; xanthine phosphoribosyltransferase: gpt (EcE24377A_0270).
- dGMP <=> dGDP. ATP + dGMP <=> ADP + dGDP (R02090, EC 2.7.4.8). Catalysed by guanylate kinase: gmk.
- CMP => Cytosine. CMP + H2O <=> Cytosine + D-Ribose 5-phosphate (R00510, EC 3.2.2.10). Catalysed by pyrimidine/purine-5'-nucleotide nucleosidase: EcE24377A_3100.
- Cytosine => Uracil. Cytosine + H2O <=> Uracil + Ammonia (R00974, EC 3.5.4.1). Catalysed by cytosine/creatinine deaminase: codA (EcE24377A_0361).
- Uracil => UMP. UMP + Diphosphate <=> Uracil + 5-Phospho-alpha-D-ribose 1-diphosphate (R00966, EC 2.4.2.9). Catalysed by uracil phosphoribosyltransferase: upp (EcE24377A_2781).
- UMP => Uridine. UMP + H2O <=> Uridine + Orthophosphate (R00963, EC 3.1.3.5, 3.1.3.-). Catalysed by 5'-nucleotidase: nagD; 5'/3'-nucleotidase: surE; pyrimidine 5'-nucleotidase: yjjG (EcE24377A_4970); 5'-nucleotidase / UDP-sugar diphosphatase: ushA.
- Uridine => UMP. ATP + Uridine <=> ADP + UMP (R00964, EC 2.7.1.48). Catalysed by uridine kinase: udk (EcE24377A_2359).
- UMP => Uracil. UMP + H2O <=> Uracil + D-Ribose 5-phosphate (R12955, EC 3.2.2.10). Catalysed by pyrimidine/purine-5'-nucleotide nucleosidase: EcE24377A_3100.
- Uridine => UMP. GTP + Uridine <=> GDP + UMP (R00968, EC 2.7.1.48). Catalysed by uridine kinase: udk.
- Uridine => Uracil. Uridine + H2O <=> Uracil + D-Ribose (R01080, EC 3.2.2.8). Catalysed by pyrimidine-specific ribonucleoside hydrolase: EcE24377A_0679; ribosylpyrimidine nucleosidase: EcE24377A_2459; non-specific riboncleoside hydrolase: rihC (EcE24377A_0030).
- Uridine <=> Uracil. Uridine + Orthophosphate <=> Uracil + alpha-D-Ribose 1-phosphate (R01876, EC 2.4.2.2, 2.4.2.3). Catalysed by uridine phosphorylase: udp (EcE24377A_4352); purine/pyrimidine-nucleoside phosphorylase: EcE24377A_0418.
- CMP => Cytidine. CMP + H2O <=> Cytidine + Orthophosphate (R00511, EC 3.1.3.5, 3.1.3.-). Catalysed by 5'-nucleotidase: nagD; 5'/3'-nucleotidase: surE; pyrimidine 5'-nucleotidase: yjjG; 5'-nucleotidase / UDP-sugar diphosphatase: ushA.
- Cytidine => CMP. ATP + Cytidine <=> ADP + CMP (R00513, EC 2.7.1.48). Catalysed by uridine kinase: udk.
- CMP <=> CDP. ATP + CMP <=> ADP + CDP (R00512, EC 2.7.4.25). Catalysed by CMP/dCMP kinase: cmk (EcE24377A_1007).
- Cytidine => CMP. GTP + Cytidine <=> GDP + CMP (R00517, EC 2.7.1.48). Catalysed by uridine kinase: udk.
- Cytidine => Uridine. Cytidine + H2O <=> Uridine + Ammonia (R01878, EC 3.5.4.5). Catalysed by cytidine deaminase: cdd (EcE24377A_2438).
- Cytidine => Cytosine. Cytidine + H2O <=> Cytosine + D-Ribose (R02137, EC 3.2.2.8). Catalysed by pyrimidine-specific ribonucleoside hydrolase: EcE24377A_0679; ribosylpyrimidine nucleosidase: EcE24377A_2459; non-specific riboncleoside hydrolase: rihC.
- Cytidine <=> Cytosine. Cytidine + Orthophosphate <=> Cytosine + alpha-D-Ribose 1-phosphate (R02296, EC 2.4.2.2). Catalysed by purine/pyrimidine-nucleoside phosphorylase: EcE24377A_0418.
- dCTP => dCMP. dCTP + H2O <=> dCMP + Diphosphate (R01668, EC 3.6.1.65). Catalysed by (d)CTP diphosphatase: nudG (EcE24377A_1983).
- dUMP => dUDP. ATP + dUMP <=> ADP + dUDP (R02098, EC 2.7.4.9). Catalysed by dTMP kinase: tmk.
- dUMP => Deoxyuridine. dUMP + H2O <=> Deoxyuridine + Orthophosphate (R02102, EC 3.1.3.5, 3.1.3.89, 3.1.3.-). Catalysed by 5'-nucleotidase: nagD; 5'/3'-nucleotidase: surE; 5'-deoxynucleotidase: yfbR; pyrimidine 5'-nucleotidase: yjjG; 5'-nucleotidase / UDP-sugar diphosphatase: ushA.
- Deoxyuridine => dUMP. ATP + Deoxyuridine <=> ADP + dUMP (R02099, EC 2.7.1.21). Catalysed by thymidine kinase: tdk (EcE24377A_1387).
- dCMP => Deoxycytidine. dCMP + H2O <=> Deoxycytidine + Orthophosphate (R01664, EC 3.1.3.5, 3.1.3.89, 3.1.3.-). Catalysed by 5'-nucleotidase: nagD; 5'/3'-nucleotidase: surE; 5'-deoxynucleotidase: yfbR; pyrimidine 5'-nucleotidase: yjjG; 5'-nucleotidase / UDP-sugar diphosphatase: ushA.
- dCMP <=> dCDP. ATP + dCMP <=> ADP + dCDP (R01665, EC 2.7.4.25). Catalysed by CMP/dCMP kinase: cmk.
- Deoxycytidine => Deoxyuridine. Deoxycytidine + H2O <=> Deoxyuridine + Ammonia (R02485, EC 3.5.4.5). Catalysed by cytidine deaminase: cdd.
- dCTP => dUTP. dCTP + H2O <=> dUTP + Ammonia (R02325, EC 3.5.4.13). Catalysed by dCTP deaminase: dcd (EcE24377A_2358).
- dTMP => Thymidine. dTMP + H2O <=> Thymidine + Orthophosphate (R01569, EC 3.1.3.5, 3.1.3.89, 3.1.3.-). Catalysed by 5'-nucleotidase: nagD; 5'/3'-nucleotidase: surE; 5'-deoxynucleotidase: yfbR; pyrimidine 5'-nucleotidase: yjjG; 5'-nucleotidase / UDP-sugar diphosphatase: ushA.
- Thymidine => dTMP. ATP + Thymidine <=> ADP + dTMP (R01567, EC 2.7.1.21). Catalysed by thymidine kinase: tdk.
- dTMP => Thymine. dTMP + H2O <=> Thymine + 2-Deoxy-D-ribose 1-phosphate (R12956, EC 3.2.2.10). Catalysed by pyrimidine/purine-5'-nucleotide nucleosidase: EcE24377A_3100.
- Thymidine <=> Thymine. Thymidine + Orthophosphate <=> Thymine + 2-Deoxy-D-ribose 1-phosphate (R01570, EC 2.4.2.2, 2.4.2.4). Catalysed by thymidine phosphorylase: deoA (EcE24377A_4981); purine/pyrimidine-nucleoside phosphorylase: EcE24377A_0418.
- dTTP => dTMP. dTTP + H2O <=> dTMP + Diphosphate (R11323, EC 3.6.1.9, 3.6.1.-). Catalysed by nucleoside triphosphate diphosphatase: EcE24377A_3085; nucleoside triphosphate pyrophosphatase: maf1 (EcE24377A_3730).
- Inosine <=> IMP. ATP + Inosine <=> ADP + IMP (R01131, EC 2.7.1.73). Catalysed by inosine kinase: gsk (EcE24377A_0516).
- Adenosine <=> Adenine. Adenosine + Orthophosphate <=> Adenine + alpha-D-Ribose 1-phosphate (R01561, EC 2.4.2.1). Catalysed by purine-nucleoside phosphorylase: deoD; purine-nucleoside/S-methyl-5'-thioadenosine phosphorylase / adenosine deaminase: EcE24377A_2879; purine/pyrimidine-nucleoside phosphorylase: EcE24377A_0418.
- Xanthine => Xanthosine 5'-phosphate. Xanthosine 5'-phosphate + Diphosphate <=> Xanthine + 5-Phospho-alpha-D-ribose 1-diphosphate (R02142, EC 2.4.2.22, 2.4.2.8). Catalysed by hypoxanthine phosphoribosyltransferase: hpt; xanthine phosphoribosyltransferase: gpt.
- Xanthosine 5'-phosphate => Xanthosine. Xanthosine 5'-phosphate + H2O <=> Xanthosine + Orthophosphate (R02719, EC 3.1.3.5). Catalysed by 5'-nucleotidase: nagD; 5'/3'-nucleotidase: surE; 5'-nucleotidase / UDP-sugar diphosphatase: ushA.
- Xanthosine <=> Xanthine. Xanthosine + Orthophosphate <=> Xanthine + alpha-D-Ribose 1-phosphate (R02297, EC 2.4.2.1). Catalysed by purine-nucleoside phosphorylase: deoD; purine/pyrimidine-nucleoside phosphorylase: EcE24377A_0418.
- ATP => AMP. ATP + H2O <=> AMP + Diphosphate (R00087, EC 3.6.1.9). Catalysed by nucleoside triphosphate diphosphatase: EcE24377A_3085.
- ATP => dATP. ATP + Formate <=> dATP + CO2 + H2O (R11634, EC 1.1.98.6). Catalysed by ribonucleoside-triphosphate reductase (formate): nrdD (EcE24377A_4809).
- GTP => GMP. GTP + H2O <=> GMP + Diphosphate (R00426, EC 3.6.1.9). Catalysed by nucleoside triphosphate diphosphatase: EcE24377A_3085.
- GTP => dGTP. GTP + Formate <=> dGTP + CO2 + H2O (R11633, EC 1.1.98.6). Catalysed by ribonucleoside-triphosphate reductase (formate): nrdD.
- UTP => UMP. UTP + H2O <=> UMP + Diphosphate (R00662, EC 3.6.1.9, 3.6.1.-). Catalysed by nucleoside triphosphate diphosphatase: EcE24377A_3085; nucleoside triphosphate pyrophosphatase: maf1; UTP pyrophosphatase: EcE24377A_3552.
- UTP => dUTP. UTP + Formate <=> dUTP + CO2 + H2O (R11635, EC 1.1.98.6). Catalysed by ribonucleoside-triphosphate reductase (formate): nrdD.
- CTP => CMP. CTP + H2O <=> CMP + Diphosphate (R00515, EC 3.6.1.65, 3.6.1.9, 3.6.1.-). Catalysed by nucleoside triphosphate diphosphatase: EcE24377A_3085; nucleoside triphosphate pyrophosphatase: maf1; (d)CTP diphosphatase: nudG.
- CTP => dCTP. CTP + Formate <=> dCTP + CO2 + H2O (R11636, EC 1.1.98.6). Catalysed by ribonucleoside-triphosphate reductase (formate): nrdD.
- Guanosine <=> GMP. ATP + Guanosine <=> ADP + GMP (R01228, EC 2.7.1.73). Catalysed by inosine kinase: gsk.
- XTP => Xanthosine 5'-phosphate. XTP + H2O <=> Xanthosine 5'-phosphate + Diphosphate (R02720, EC 3.6.1.66). Catalysed by XTP/dITP diphosphohydrolase: rdgB (EcE24377A_3298).
- dIDP <=> dITP. ATP + dIDP <=> ADP + dITP (R03530, EC 2.7.4.6). Catalysed by nucleoside-diphosphate kinase: ndk.
- dITP => 2'-Deoxyinosine 5'-phosphate. dITP + H2O <=> 2'-Deoxyinosine 5'-phosphate + Diphosphate (R03531, EC 3.6.1.66). Catalysed by XTP/dITP diphosphohydrolase: rdgB.
- 2'-Deoxyinosine 5'-phosphate => Deoxyinosine. 2'-Deoxyinosine 5'-phosphate + H2O <=> Deoxyinosine + Orthophosphate (R12958, EC 3.1.3.5, 3.1.3.89). Catalysed by 5'-nucleotidase: nagD; 5'/3'-nucleotidase: surE; 5'-deoxynucleotidase: yfbR; 5'-nucleotidase / UDP-sugar diphosphatase: ushA.
- Deoxyinosine <=> Hypoxanthine. Deoxyinosine + Orthophosphate <=> Hypoxanthine + 2-Deoxy-D-ribose 1-phosphate (R02748, EC 2.4.2.1). Catalysed by purine-nucleoside phosphorylase: deoD.
- XTP => XDP. XTP + H2O <=> XDP + Orthophosphate (R12589, EC 3.6.1.73). Catalysed by inosine/xanthosine triphosphatase: EcE24377A_4993.
- ITP => IDP. ITP + H2O <=> IDP + Orthophosphate (R00719, EC 3.6.1.73). Catalysed by inosine/xanthosine triphosphatase: EcE24377A_4993.
- IDP <=> ITP. ATP + IDP <=> ADP + ITP (R00722, EC 2.7.4.6). Catalysed by nucleoside-diphosphate kinase: ndk.
- dAMP <=> dADP. ATP + dAMP <=> ADP + dADP (R01547, EC 2.7.4.3). Catalysed by adenylate kinase: adk.
- dAMP => Deoxyadenosine. dAMP + H2O <=> Deoxyadenosine + Orthophosphate (R02088, EC 3.1.3.5, 3.1.3.89). Catalysed by 5'-nucleotidase: nagD; 5'/3'-nucleotidase: surE; 5'-deoxynucleotidase: yfbR; 5'-nucleotidase / UDP-sugar diphosphatase: ushA.
- Deoxyadenosine => Deoxyinosine. Deoxyadenosine + H2O <=> Deoxyinosine + Ammonia (R02556, EC 3.5.4.4). Catalysed by adenosine deaminase: add.
- Deoxyadenosine <=> Adenine. Deoxyadenosine + Orthophosphate <=> Adenine + 2-Deoxy-D-ribose 1-phosphate (R02557, EC 2.4.2.1). Catalysed by purine-nucleoside phosphorylase: deoD.

Modules complete in this genome
- Adenine ribonucleotide biosynthesis, IMP => ADP,ATP (M00049)
- Guanine ribonucleotide biosynthesis, IMP => GDP,GTP (M00050)
- Pyrimidine ribonucleotide biosynthesis, UMP => UDP/UTP,CDP/CTP (M00052)
- Deoxyribonucleotide biosynthesis, ADP/GDP/CDP/UDP => dATP/dGTP/dCTP/dUTP (M00053)
- Pyrimidine deoxyribonucleotide biosynthesis, UDP => dTTP (M00938)
- Guanine ribonucleotide degradation, GMP => Urate (M00959)
- Adenine ribonucleotide degradation, AMP => Urate (M00958)
